Lactobacillus plantarum strain A3 (Tjmoutinho/Lactobacillus): Glycolysis / Gluconeogenesis
Organism: Lactiplantibacillus plantarum
21 reactions and 42 genes.
The model file names no subsystems; reactions are grouped by the subsystem or pathway that their identifiers have in BiGG, VMH, KEGG or MetaCyc, so a group may be only a fragment of its pathway.

1. ATP:oxaloacetate carboxy-lyase (transphosphorylating;phosphoenolpyruvate-forming), EC 4.1.1.49
   ATP + Oxaloacetate → ADP + CO2 + Phosphoenolpyruvate  (cytosol)
   Genes: 1590_._339_._peg_._1190

2. ITP:oxaloacetate carboxy-lyase (adding ITP; phosphoenolpyruvate-forming), EC 4.1.1.32
   Oxaloacetate + ITP ⇌ CO2 + Phosphoenolpyruvate + IDP  (cytosol)
   Genes: 1590_._339_._peg_._263

3. ATP:pyruvate 2-O-phosphotransferase, EC 2.7.1.40
   ATP + Pyruvate ⇌ ADP + Phosphoenolpyruvate + H+  (cytosol)
   Genes: 1590_._339_._peg_._506

4. 2-phospho-D-glycerate hydro-lyase (phosphoenolpyruvate-forming), EC 4.2.1.11
   2-Phospho-D-glycerate ⇌ H2O + Phosphoenolpyruvate  (cytosol)
   Genes: 1590_._339_._peg_._2761 or 1590_._339_._peg_._526

5. Salicin 6-phosphate glucohydrolase, EC 3.2.1.86
   H2O + Salicin-6P → beta-D-Glucose 6-phosphate + Saligenin  (cytosol)
   Genes: (1590_._339_._peg_._1347 or 1590_._339_._peg_._1348 or 1590_._339_._peg_._1541 or 1590_._339_._peg_._1544 or 1590_._339_._peg_._1545 or 1590_._339_._peg_._1996 or 1590_._339_._peg_._2100 or 1590_._339_._peg_._2861 or 1590_._339_._peg_._738 or 1590_._339_._peg_._74) or (1590_._339_._peg_._1347 or 1590_._339_._peg_._1348 or 1590_._339_._peg_._1541 or 1590_._339_._peg_._1544 or 1590_._339_._peg_._1545 or 1590_._339_._peg_._1996 or 1590_._339_._peg_._2100 or 1590_._339_._peg_._2861 or 1590_._339_._peg_._738 or 1590_._339_._peg_._74)

6. beta-D-Glucose 6-phosphate ketol-isomerase, EC 5.3.1.9
   beta-D-Glucose 6-phosphate ⇌ D-fructose-6-phosphate  (cytosol)
   Genes: 1590_._339_._peg_._2470

7. ATP:beta-D-glucose 6-phosphotransferase, EC 2.7.1.1, 2.7.1.2
   ATP + beta-D-Glucose ⇌ ADP + H+ + beta-D-Glucose 6-phosphate  (cytosol)
   Genes: 1590_._339_._peg_._226

8. alpha-D-Glucose 6-phosphate ketol-isomerase, EC 5.1.3.15, 5.3.1.9
   D-glucose-6-phosphate ⇌ beta-D-Glucose 6-phosphate  (cytosol)
   Genes: 1590_._339_._peg_._2470

9. D-Glyceraldehyde-3-phosphate:NAD+ oxidoreductase(phosphorylating), EC 1.2.1.12, 1.2.1.59
   NAD + Phosphate + Glyceraldehyde3-phosphate ⇌ NADH + H+ + 1,3-Bisphospho-D-glycerate  (cytosol)
   Genes: 1590_._339_._peg_._2758

10. ATP:3-phospho-D-glycerate 1-phosphotransferase, EC 2.7.2.3
   ATP + 3-Phosphoglycerate ⇌ ADP + 1,3-Bisphospho-D-glycerate  (cytosol)
   Genes: 1590_._339_._peg_._2759

11. GTP:oxaloacetate carboxy-lyase (adding GTP;phosphoenolpyruvate-forming), EC 4.1.1.32
   Oxaloacetate + GTP → CO2 + GDP + Phosphoenolpyruvate  (cytosol)
   Genes: 1590_._339_._peg_._263

12. (S)-Lactate:NAD+ oxidoreductase, EC 1.1.1.27
   NAD + L-Lactate ⇌ NADH + Pyruvate + H+  (cytosol)
   Genes: (1590_._339_._peg_._1090 or 1590_._339_._peg_._1289 or 1590_._339_._peg_._2339 or 1590_._339_._peg_._808 or 1590_._339_._peg_._841) or (1590_._339_._peg_._1090 or 1590_._339_._peg_._1289 or 1590_._339_._peg_._2339 or 1590_._339_._peg_._808 or 1590_._339_._peg_._841)

13. pyruvate:thiamin diphosphate acetaldehydetransferase (decarboxylating), EC 1.2.4.1, 2.2.1.6, 4.1.1.1
   Pyruvate + TPP + H+ → CO2 + 2-Hydroxyethyl-ThPP  (cytosol)
   Genes: 1590_._339_._peg_._3118 or (1590_._339_._peg_._2654 and 1590_._339_._peg_._2655)

14. 2-(alpha-Hydroxyethyl)thiamine diphosphate:lipoamide, EC 1.2.4.1
   Lipoamide + 2-Hydroxyethyl-ThPP ⇌ TPP + S-Acetyldihydrolipoamide  (cytosol)
   Genes: 1590_._339_._peg_._2654 and 1590_._339_._peg_._2655

15. acetyl-CoA:enzyme N6-(dihydrolipoyl)lysine S-acetyltransferase, EC 2.3.1.12
   Acetyl-CoA + Dihydrolipoamide ⇌ CoA + S-Acetyldihydrolipoamide  (cytosol)
   Genes: 1590_._339_._peg_._2653

16. D-glyceraldehyde-3-phosphate aldose-ketose-isomerase, EC 5.3.1.1
   Glyceraldehyde3-phosphate ⇌ Glycerone-phosphate  (cytosol)
   Genes: 1590_._339_._peg_._2760

17. Arbutin 6-phosphate glucohydrolase, EC 3.2.1.86
   H2O + Arbutin-6P → Quinol + beta-D-Glucose 6-phosphate  (cytosol)
   Genes: (1590_._339_._peg_._1347 or 1590_._339_._peg_._1348 or 1590_._339_._peg_._1541 or 1590_._339_._peg_._1544 or 1590_._339_._peg_._1545 or 1590_._339_._peg_._1996 or 1590_._339_._peg_._2100 or 1590_._339_._peg_._2861 or 1590_._339_._peg_._738 or 1590_._339_._peg_._74) or (1590_._339_._peg_._1347 or 1590_._339_._peg_._1348 or 1590_._339_._peg_._1541 or 1590_._339_._peg_._1544 or 1590_._339_._peg_._1545 or 1590_._339_._peg_._1996 or 1590_._339_._peg_._2100 or 1590_._339_._peg_._2861 or 1590_._339_._peg_._738 or 1590_._339_._peg_._74)

18. 2-Phospho-D-glycerate 2,3-phosphomutase, EC 5.4.2.1, 5.4.2.11, 5.4.2.12
   2-Phospho-D-glycerate ⇌ 3-Phosphoglycerate  (cytosol)
   Genes: 1590_._339_._peg_._2130 or 1590_._339_._peg_._972

19. Ethanol:NAD+ oxidoreductase, EC 1.1.1.1, 1.1.1.71
   NAD + Ethanol ⇌ NADH + H+ + Acetaldehyde  (cytosol)
   Genes: (1590_._339_._peg_._1065 or 1590_._339_._peg_._1661 or 1590_._339_._peg_._2032 or 1590_._339_._peg_._304 or 1590_._339_._peg_._3283) or (1590_._339_._peg_._1065 or 1590_._339_._peg_._1661 or 1590_._339_._peg_._2032 or 1590_._339_._peg_._304 or 1590_._339_._peg_._3283)

20. alpha-D-Glucose 1-phosphate 1,6-phosphomutase, EC 5.4.2.2, 5.4.2.5
   Glucose-1-phosphate ⇌ D-glucose-6-phosphate  (cytosol)
   Genes: 1590_._339_._peg_._2737 or (1590_._339_._peg_._1711 or 1590_._339_._peg_._1743)

21. D-glucose 1-epimerase, EC 5.1.3.3
   D-Glucose ⇌ beta-D-Glucose  (cytosol)
   Genes: 1590_._339_._peg_._1523 or 1590_._339_._peg_._2791 or 1590_._339_._peg_._365

Genes: 1590_._339_._peg_._1190, 1590_._339_._peg_._2654, 1590_._339_._peg_._2655, 1590_._339_._peg_._263, 1590_._339_._peg_._506, 1590_._339_._peg_._1347, 1590_._339_._peg_._1348, 1590_._339_._peg_._1541, 1590_._339_._peg_._1544, 1590_._339_._peg_._1545, 1590_._339_._peg_._1996, 1590_._339_._peg_._2100, 1590_._339_._peg_._2861, 1590_._339_._peg_._738, 1590_._339_._peg_._74, 1590_._339_._peg_._2758, 1590_._339_._peg_._2470, 1590_._339_._peg_._1090, 1590_._339_._peg_._1289, 1590_._339_._peg_._2339, 1590_._339_._peg_._808, 1590_._339_._peg_._841, 1590_._339_._peg_._2760, 1590_._339_._peg_._2653, 1590_._339_._peg_._226, 1590_._339_._peg_._2759, 1590_._339_._peg_._2130, 1590_._339_._peg_._972, 1590_._339_._peg_._1065, 1590_._339_._peg_._1661, 1590_._339_._peg_._2032, 1590_._339_._peg_._304, 1590_._339_._peg_._3283, 1590_._339_._peg_._3118, 1590_._339_._peg_._2761, 1590_._339_._peg_._526, 1590_._339_._peg_._2737, 1590_._339_._peg_._1711, 1590_._339_._peg_._1743, 1590_._339_._peg_._1523, 1590_._339_._peg_._2791, 1590_._339_._peg_._365